AGORA2 Escherichia coli KTE176: Heme synthesis
Organism: Escherichia coli KTE176
9 reactions and 11 genes.

1. Ferrochelatase, Cytosol (FCLTc)
   Fe2+ + Protoporphyrin → 2 H+ + Protoheme  (cytosol)
   Genes: WKS_RS20680

2. Heme O synthase (HEMEOS), EC 2.5.1.-
   Farnesyl diphosphate + H2O + Protoheme → Heme O + Diphosphate  (cytosol)
   Genes: WKS_RS20910

3. glutamate-1-semialdehyde aminotransferase (G1SAT), EC 5.4.3.8
   L-Glutamate 1-semialdehyde ⇌ 5-Amino-4-oxopentanoate  (cytosol)
   Genes: WKS_RS22260

4. Porphobilinogen Synthase (PPBNGS), EC 4.2.1.24
   2 5-Amino-4-oxopentanoate → 2 H2O + H+ + Porphobilinogen  (cytosol)
   Genes: WKS_RS21175

5. Hydroxymethylbilane Synthase (HMBS), EC 2.5.1.61, 4.3.1.8
   H2O + 4 Porphobilinogen → Hydroxymethylbilane + 4 Ammonium  (cytosol)
   Genes: WKS_RS04170

6. Uroporphyrinogen-Iii Synthase (UPP3S), EC 4.2.1.75
   Hydroxymethylbilane → H2O + Uroporphyrinogen III  (cytosol)
   Genes: (WKS_RS04175 or WP_000026059.1) or (WKS_RS21275 or WP_001275885.1)

7. Uroporphyrinogen Decarboxylase (Uroporphyrinogen Iii) (UPPDC1), EC 4.1.1.37
   4 H+ + Uroporphyrinogen III → 4 CO2 + Coproporphyrinogen III  (cytosol)
   Genes: WKS_RS02940

8. Coproporphyrinogen Oxidase (O2 Required) (CPPPGO), EC 1.3.3.3
   Coproporphyrinogen III + 2 H+ + O2 → 2 CO2 + 2 H2O + Protoporphyrinogen IX  (cytosol)
   Genes: WKS_RS11365

9. uroporphyrinogen decarboxylase (uroporphyrinogen I) (UPPDC2b), EC 4.1.1.37
   UroporphyrinogenI + 4 H+ → 4 CO2 + Coproporphyrinogen I  (cytosol)
   Genes: WKS_RS02940